A KEGG organism pathway
Organism: Vibrio vulnificus MO6-24/O (Prokaryotes > Bacteria > other Gammaproteobacteria > Vibrio)
Genes are placed on KEGG's reference pathway by orthology. The organism may not use every step.
Only part of this genome's gene assignments is listed here.

## Genes
VVMO6_00705: hypothetical lipoprotein YajG precursor [K03767; EC 5.2.1.8]

The pathway described above: Viral life cycle - HIV-1 - Vibrio vulnificus MO6-24/O
KEGG pathway vvm03250
Class: Genetic Information Processing > Information processing in viruses
